Chen_MSB2009 (carothersresearch/ECFERS): Reactions with no subsystem (part 3 of 3)
Organism: an organism or community that the file does not name
827 reactions.

- (ERK P) i + Pase3 ⇌ (ERK PP:Pase3) i in the cyt. v517, no gene assigned.
- ERK + Pase3 ⇌ ERK_P:Pase3 in the cyt. v519, no gene assigned.
- ERK_P + Pase3 ⇌ ERK_P:Pase3 in the cyt. v521, no gene assigned.
- ERK + Pase3 ⇌ (ERK P:Pase3) i in the cyt. v520, no gene assigned.
- (ERK P) i + Pase3 ⇌ (ERK P:Pase3) i in the cyt. v522, no gene assigned.
- EGF ⇌ EGF_degraded in the cyt. v599, no gene assigned.
- Sos + ERK_PP ⇌ (ERK_PP):Sos in the cyt. v613, no gene assigned.
- ERK_PP + Sos_P ⇌ (ERK_PP):Sos in the cyt. v617, no gene assigned.
- Sos + (ERK PP) i ⇌ ((ERK PP):Sos) i in the cyt. v614, no gene assigned.
- (ERK PP) i + Sos_P ⇌ ((ERK PP):Sos) i in the cyt. v620, no gene assigned.
- PI3K + 2(EGF:ErbB1) P:GAP:Grb2:(Gab1 P#) ⇌ 2(EGF:ErbB1) P:GAP:Grb2:Gab1 P:PI3K in the cyt. v621, no gene assigned.
- 2(EGF:ErbB1) P:GAP:Grb2:Gab1 P:PI3K + PIP3 ⇌ 2(EGF:ErbB1) P:GAP:Grb2:Gab1 P:PI3K:PIP2 in the cyt. v630, no gene assigned.
- 2(EGF:ErbB1) P:GAP:Grb2:Gab1 P:PI3K + PIP2 ⇌ 2(EGF:ErbB1) P:GAP:Grb2:Gab1 P:PI3K:PIP2 in the cyt. v695, no gene assigned.
- Ras:GDP + 2(EGF:ErbB1) P:GAP:Grb2:Gab1 P:PI3K ⇌ 2(EGF:ErbB1) P:GAP:Grb2:(Gab1 P):PI3K:Ras:GDP in the cyt. v751, no gene assigned.
- Ras:GTP + 2(EGF:ErbB1) P:GAP:Grb2:Gab1 P:PI3K ⇌ 2(EGF:ErbB1) P:GAP:Grb2:(Gab1 P):PI3K:Ras:GDP in the cyt. v758, no gene assigned.
- PI3K + (ErbB1:ErbB4) P:GAP:Grb2:Gab1 P ⇌ (ErbB1:ErbB4) P:GAP:Grb2:Gab1 P:PI3K in the cyt. v622, no gene assigned.
- (ErbB1:ErbB4) P:GAP:Grb2:Gab1 P:PI3K + PIP3 ⇌ (ErbB1:ErbB4) P:GAP:Grb2:Gab1 P:PI3K:PIP2 in the cyt. v633, no gene assigned.
- (ErbB1:ErbB4) P:GAP:Grb2:Gab1 P:PI3K + PIP2 ⇌ (ErbB1:ErbB4) P:GAP:Grb2:Gab1 P:PI3K:PIP2 in the cyt. v698, no gene assigned.
- Ras:GDP + (ErbB1:ErbB4) P:GAP:Grb2:Gab1 P:PI3K ⇌ (ErbB1:ErbB4) P:GAP:Grb2:Gab1 P:PI3K:Ras:GDP in the cyt. v754, no gene assigned.
- Ras:GTP + (ErbB1:ErbB4) P:GAP:Grb2:Gab1 P:PI3K ⇌ (ErbB1:ErbB4) P:GAP:Grb2:Gab1 P:PI3K:Ras:GDP in the cyt. v761, no gene assigned.
- PI3K + (ErbB1:ErbB2) P:GAP:Grb2:Gab1 P ⇌ (ErbB1:ErbB2) P:GAP:Grb2:Gab1 P:PI3K in the cyt. v623, no gene assigned.
- (ErbB1:ErbB2) P:GAP:Grb2:Gab1 P:PI3K + PIP3 ⇌ (ErbB1:ErbB2) P:GAP:Grb2:Gab1 P:PI3K:PIP2 in the cyt. v631, no gene assigned.
- (ErbB1:ErbB2) P:GAP:Grb2:Gab1 P:PI3K + PIP2 ⇌ (ErbB1:ErbB2) P:GAP:Grb2:Gab1 P:PI3K:PIP2 in the cyt. v696, no gene assigned.
- Ras:GDP + (ErbB1:ErbB2) P:GAP:Grb2:Gab1 P:PI3K ⇌ (ErbB1:ErbB2) P:GAP:Grb2:Gab1 P:PI3K:Ras:GDP in the cyt. v752, no gene assigned.
- Ras:GTP + (ErbB1:ErbB2) P:GAP:Grb2:Gab1 P:PI3K ⇌ (ErbB1:ErbB2) P:GAP:Grb2:Gab1 P:PI3K:Ras:GDP in the cyt. v759, no gene assigned.
- PI3K + (ErbB1:ErbB3) P:GAP:Grb2:Gab1 P ⇌ (ErbB1:ErbB3) P:GAP:Grb2:Gab1 P:PI3K in the cyt. v624, no gene assigned.
- (ErbB1:ErbB3) P:GAP:Grb2:Gab1 P:PI3K + PIP3 ⇌ (ErbB1:ErbB3) P:GAP:Grb2:Gab1 P:PI3K:PIP2 in the cyt. v632, no gene assigned.
- (ErbB1:ErbB3) P:GAP:Grb2:Gab1 P:PI3K + PIP2 ⇌ (ErbB1:ErbB3) P:GAP:Grb2:Gab1 P:PI3K:PIP2 in the cyt. v697, no gene assigned.
- Ras:GDP + (ErbB1:ErbB3) P:GAP:Grb2:Gab1 P:PI3K ⇌ (ErbB1:ErbB3) P:GAP:Grb2:Gab1 P:PI3K:Ras:GDP in the cyt. v753, no gene assigned.
- Ras:GTP + (ErbB1:ErbB3) P:GAP:Grb2:Gab1 P:PI3K ⇌ (ErbB1:ErbB3) P:GAP:Grb2:Gab1 P:PI3K:Ras:GDP in the cyt. v760, no gene assigned.
- PI3K + 2(ErbB2) P:GAP:Grb2:Gab1 P ⇌ 2(ErbB2) P:GAP:Grb2:Gab1 P:PI3K in the cyt. v625, no gene assigned.
- 2(ErbB2) P:GAP:Grb2:Gab1 P:PI3K + PIP3 ⇌ 2(ErbB2) P:GAP:Grb2:Gab1 P:PI3K:PIP2 in the cyt. v629, no gene assigned.
- 2(ErbB2) P:GAP:Grb2:Gab1 P:PI3K + PIP2 ⇌ 2(ErbB2) P:GAP:Grb2:Gab1 P:PI3K:PIP2 in the cyt. v699, no gene assigned.
- Ras:GDP + 2(ErbB2) P:GAP:Grb2:Gab1 P:PI3K ⇌ 2(ErbB2) P:GAP:Grb2:Gab1 P:PI3K:Ras:GDP in the cyt. v755, no gene assigned.
- Ras:GTP + 2(ErbB2) P:GAP:Grb2:Gab1 P:PI3K ⇌ 2(ErbB2) P:GAP:Grb2:Gab1 P:PI3K:Ras:GDP in the cyt. v762, no gene assigned.
- PI3K + (ErbB3:ErbB2) P:GAP:Grb2:Gab1 P ⇌ (ErbB3:ErbB2) P:GAP:Grb2:Gab1 P:PI3K in the cyt. v626, no gene assigned.
- (ErbB3:ErbB2) P:GAP:Grb2:Gab1 P:PI3K + PIP3 ⇌ (ErbB3:ErbB2) P:GAP:Grb2:Gab1 P:PI3K:PIP2 in the cyt. v628, no gene assigned.
- PIP3 + (ErbB3:ErbB2) P:GAP:Grb2:Gab1 P:PI3K:PIP2 ⇌ (ErbB3:ErbB2) P:GAP:Grb2:Gab1 P:PI3K:(PIP2)2 in the cyt. v634, no gene assigned.
- PIP3 + (ErbB3:ErbB2) P:GAP:Grb2:Gab1 P:PI3K:(PIP2)2 ⇌ (ErbB3:ErbB2) P:GAP:Grb2:Gab1 P:PI3K:(PIP2)3 in the cyt. v635, no gene assigned.
- PIP3 + (ErbB3:ErbB2) P:GAP:Grb2:Gab1 P:PI3K:(PIP2)3 ⇌ (ErbB3:ErbB2) P:GAP:Grb2:Gab1 P:PI3K:(PIP2)4 in the cyt. v636, no gene assigned.
- PIP3 + (ErbB3:ErbB2) P:GAP:Grb2:Gab1 P:PI3K:(PIP2)4 ⇌ (ErbB3:ErbB2) P:GAP:Grb2:Gab1 P:PI3K:(PIP2)5 in the cyt. v637, no gene assigned.
- PIP3 + (ErbB3:ErbB2) P:GAP:Grb2:Gab1 P:PI3K:(PIP2)5 ⇌ (ErbB3:ErbB2) P:GAP:Grb2:Gab1 P:PI3K:(PIP2)6 in the cyt. v638, no gene assigned.
- (ErbB3:ErbB2) P:GAP:Grb2:Gab1 P:PI3K:(PIP2)5 + PIP2 ⇌ (ErbB3:ErbB2) P:GAP:Grb2:Gab1 P:PI3K:(PIP2)6 in the cyt. v706, no gene assigned.
- (ErbB3:ErbB2) P:GAP:Grb2:Gab1 P:PI3K:(PIP2)4 + PIP2 ⇌ (ErbB3:ErbB2) P:GAP:Grb2:Gab1 P:PI3K:(PIP2)5 in the cyt. v705, no gene assigned.
- (ErbB3:ErbB2) P:GAP:Grb2:Gab1 P:PI3K:(PIP2)3 + PIP2 ⇌ (ErbB3:ErbB2) P:GAP:Grb2:Gab1 P:PI3K:(PIP2)4 in the cyt. v704, no gene assigned.
- (ErbB3:ErbB2) P:GAP:Grb2:Gab1 P:PI3K:(PIP2)2 + PIP2 ⇌ (ErbB3:ErbB2) P:GAP:Grb2:Gab1 P:PI3K:(PIP2)3 in the cyt. v703, no gene assigned.
- (ErbB3:ErbB2) P:GAP:Grb2:Gab1 P:PI3K:PIP2 + PIP2 ⇌ (ErbB3:ErbB2) P:GAP:Grb2:Gab1 P:PI3K:(PIP2)2 in the cyt. v702, no gene assigned.
- (ErbB3:ErbB2) P:GAP:Grb2:Gab1 P:PI3K + PIP2 ⇌ (ErbB3:ErbB2) P:GAP:Grb2:Gab1 P:PI3K:PIP2 in the cyt. v700, no gene assigned.
- Ras:GDP + (ErbB3:ErbB2) P:GAP:Grb2:Gab1 P:PI3K ⇌ (ErbB3:ErbB2) P:GAP:Grb2:Gab1 P:PI3K:Ras:GDP in the cyt. v756, no gene assigned.
- Ras:GTP + (ErbB3:ErbB2) P:GAP:Grb2:Gab1 P:PI3K ⇌ (ErbB3:ErbB2) P:GAP:Grb2:Gab1 P:PI3K:Ras:GDP in the cyt. v763, no gene assigned.
- PI3K + (ErbB4:ErbB2) P:GAP:Grb2:Gab1 P ⇌ (ErbB4:ErbB2) P:GAP:Grb2:Gab1 P:PI3K in the cyt. v627, no gene assigned.
- (ErbB4:ErbB2) P:GAP:Grb2:Gab1 P:PI3K + PIP2 ⇌ PI3K in the cyt. v701, no gene assigned.
- Ras:GDP + (ErbB4:ErbB2) P:GAP:Grb2:Gab1 P:PI3K ⇌ (ErbB4:ErbB2) P:GAP:Grb2:Gab1 P:PI3K:Ras:GDP in the cyt. v757, no gene assigned.
- Ras:GTP + (ErbB4:ErbB2) P:GAP:Grb2:Gab1 P:Shp2 ⇌ (ErbB4:ErbB2) P:GAP:Grb2:Gab1 P:PI3K:Ras:GDP in the cyt. v764, no gene assigned.
- PIP3 + AKT ⇌ PIP3:AKT in the cyt. v639, no gene assigned.
- PIP3:AKT + PDK1 ⇌ PIP3:AKT:PDK1 in the cyt. v642, no gene assigned.
- AKT_P + PIP3:PDK1 ⇌ PIP3:AKT:PDK1 in the cyt. v643, no gene assigned.
- PIP3 + AKT_P ⇌ PIP3:AKT_P in the cyt. v640, no gene assigned.
- PIP3:AKT_P + PDK1 ⇌ PIP3:AKT_P:PDK1 in the cyt. v641, no gene assigned.
- PIP3:PDK1 + AKT:P:P ⇌ PIP3:AKT_P:PDK1 in the cyt. v644, no gene assigned.
- AKT:P:P + Pase4 ⇌ AKT:P:P:Pase4 in the cyt. v645, no gene assigned.
- AKT_P + Pase4 ⇌ AKT:P:P:Pase4 in the cyt. v648, no gene assigned.
- AKT_P + Pase4 ⇌ AKT_P:Pase4 in the cyt. v646, no gene assigned.
- AKT + Pase4 ⇌ AKT_P:Pase4 in the cyt. v647, no gene assigned.
- PIP3 + PDK1 ⇌ PIP3:PDK1 in the cyt. v649, no gene assigned.
- 2(ErbB2) + RTK_Pase ⇌ 2(ErbB2) P:RTK Pase in the cyt. v661, no gene assigned.
- 2(ErbB2)_P + RTK_Pase ⇌ 2(ErbB2) P:RTK Pase in the cyt. v653, no gene assigned.
- (ErbB3:ErbB2) + RTK_Pase ⇌ (ErbB2:ErbB3) P:RTK Pase in the cyt. v662, no gene assigned.
- (ErbB3:ErbB2)_P + RTK_Pase ⇌ (ErbB2:ErbB3) P:RTK Pase in the cyt. v654, no gene assigned.
- (ErbB4:ErbB2) + RTK_Pase ⇌ (ErbB2:ErbB4) P:RTK Pase in the cyt. v663, no gene assigned.
- (ErbB4:ErbB2)_P + RTK_Pase ⇌ (ErbB2:ErbB4) P:RTK Pase in the cyt. v655, no gene assigned.
- 2 ErbB2_P ⇌ 2(ErbB2)_P in the cyt. v664, no gene assigned.
- 2(ErbB2)_P (c289) ⇌ 2(ErbB2)_P (c290) in the cyt. v188, no gene assigned.
- 2(ErbB2)_P + GAP ⇌ 2(ErbB2)_P:GAP in the cyt. v206, no gene assigned.
- 2(ErbB2)_P:GAP (c291) ⇌ 2(ErbB2)_P:GAP (c293) in the cyt. v191, no gene assigned.
- 2(ErbB2)_P:GAP + Grb2 ⇌ 2(ErbB2)_P:GAP:Grb2 in the cyt. v232, no gene assigned.
- 2(ErbB2)_P + GAP ⇌ 2(ErbB2)_P:GAP in the cyt. v207, no gene assigned.
- 2(ErbB2)_P:GAP + Grb2 ⇌ 2(ErbB2)_P:GAP:Grb2 in the cyt. v231, no gene assigned.
- 2(ErbB2)_P:GAP:Grb2 + Gab1 ⇌ 2(ErbB2)_P:GAP:Grb2:Gab1 in the cyt. v692, no gene assigned.
- ATP 1.2e9 + 2(ErbB2)_P:GAP:Grb2:Gab1 ⇌ 2(ErbB2)_P:GAP:Grb2:Gab1:ATP in the cyt. v33, no gene assigned.
- ATP 1.2e9 + 2(ErbB2) P:GAP:Grb2:Gab1 P ⇌ 2(ErbB2)_P:GAP:Grb2:Gab1:ATP in the cyt. v818, no gene assigned.
- 2(ErbB2)_P:GAP:Grb2:Gab1 + Shp2 ⇌ 2(ErbB2) P:GAP:Grb2:Gab1 P:Shp2 in the cyt. v717, no gene assigned.
- 2(ErbB2) P:GAP:Grb2:Gab1 P + Shp2 ⇌ 2(ErbB2) P:GAP:Grb2:Gab1 P:Shp2 in the cyt. v710, no gene assigned.
- ATP 1.2e9 + 2(ErbB2)_P ⇌ ErbB2:ErbB2_P:ATP in the cyt. v814, no gene assigned.
- ATP 1.2e9 + ErbB2:ErbB2_P ⇌ ErbB2:ErbB2_P:ATP in the cyt. v29, no gene assigned.
- ErbB1 ⇌ ErbB1:Inh in the cyt. v665, no gene assigned.
- ErbB1:Inh ⇌ EGF:ErbB1:Inh in the cyt. v4_v4, no gene assigned.
- EGF:ErbB1:ATP + EGF:ErbB1:Inh ⇌ (EGF:ErbB1:ATP::EGF:ErbB1:Inh) in the cyt. v5_v5, no gene assigned.
- (EGF:ErbB1:ATP::EGF:ErbB1:Inh) + ATP 1.2e9 ⇌ (EGF:ErbB1:ATP::EGF:ErbB1:Inh)-HalfActive in the cyt. v802, no gene assigned.
- ATP 1.2e9 + 2(EGF:ErbB1)_P ⇌ (EGF:ErbB1:ATP::EGF:ErbB1:Inh)-HalfActive in the cyt. v803, no gene assigned.
- 2 EGF:ErbB1:Inh ⇌ 2(EGF:ErbB1:Inh) in the cyt. v6_v6, no gene assigned.
- EGF:ErbB1:Inh + ErbB2 ⇌ EGF:ErbB1:Inh:ErB2 in the cyt. v15, no gene assigned.
- EGF:ErbB1:Inh + ErbB3 ⇌ EGF:ErbB1:Inh:ErB3 in the cyt. v16, no gene assigned.
- EGF:ErbB1:Inh + ErbB4 ⇌ EGF:ErbB1:Inh:ErB4 in the cyt. v17, no gene assigned.
- EGF:ErbB1:Inh + EGF:ErbB1_h:ATP ⇌ (EGF:ErbB1:Inh::EGF:ErbB1_h:ATP) in the cyt. v851, no gene assigned.
- ATP 1.2e9 + (EGF:ErbB1:Inh::EGF:ErbB1_h:ATP) ⇌ (EGF:ErbB1:Inh::EGF:ErbB1_h:ATP)-HalfActive in the cyt. v856, no gene assigned.
- ATP 1.2e9 + 2(EGF:ErbB1)_P ⇌ (EGF:ErbB1:Inh::EGF:ErbB1_h:ATP)-HalfActive in the cyt. v860, no gene assigned.
- EGF:ErbB1:Inh + EGF:ErbB1_h:Inh ⇌ (EGF:ErbB1:Inh::EGF:ErbB1_h:Inh) in the cyt. v854, no gene assigned.
- ErbB2 ⇌ ErbB2:Inh in the cyt. v666, no gene assigned.
- EGF:ErbB1:ATP + ErbB2:Inh ⇌ (EGF:ErbB1:ErbB2):Inh in the cyt. v18, no gene assigned.
- ErbB2:Inh (c502) ⇌ ErbB2:Inh (c508) in the cyt. v182, no gene assigned.
- ErbB2:Inh + ErbB2_P ⇌ ErbB2:ErbB2:Inh in the cyt. v682, no gene assigned.
- ErbB3 + ErbB2:Inh ⇌ ErbB3:ErbB2:Inh in the cyt. v683, no gene assigned.
- ErbB4 + ErbB2:Inh ⇌ ErbB4:ErbB2:Inh in the cyt. v684, no gene assigned.
- ErbB4 ⇌ ErbB4:Inh in the cyt. v667, no gene assigned.
- EGF:ErbB1:ATP + ErbB4:Inh ⇌ (EGF:ErbB1:ErbB3)_P:Inh in the cyt. v19, no gene assigned.
- ErbB4:Inh (c503) ⇌ ErbB4:Inh (c512) in the cyt. v183, no gene assigned.
- ErbB2 + ErbB4:Inh ⇌ ErbB4:Inh:ErbB2 in the cyt. v685, no gene assigned.
- ErbB3 ⇌ ErbB3:Inh in the cyt. v668, no gene assigned.
- EGF:ErbB1:ATP + ErbB3:Inh ⇌ (EGF:ErbB1:ErbB3)_P:Inh in the cyt. v20, no gene assigned.
- 2 EGF:ErbB1_P ⇌ 2(EGF:ErbB1)_P in the cyt. v673, no gene assigned.
- 2(EGF:ErbB1)_P (c5) ⇌ 2(EGF:ErbB1)_P (c8) in the cyt. v165, no gene assigned.
- 2(EGF:ErbB1)_P + GAP ⇌ 2(EGF:ErbB1)_P:GAP in the cyt. v197, no gene assigned.
- 2(EGF:ErbB1)_P:GAP (c15) ⇌ 2(EGF:ErbB1)_P:GAP (c17) in the cyt. v166, no gene assigned.
- 2(EGF:ErbB1)_P:GAP + Grb2 ⇌ 2(EGF:ErbB1)_P:GAP:Grb2 in the cyt. v215, no gene assigned.
- 2(EGF:ErbB1)_P:GAP:Grb2 (c23) ⇌ 2(EGF:ErbB1)_P:GAP:Grb2 (c18) in the cyt. v175, no gene assigned.
- 2(EGF:ErbB1)_P:GAP:Grb2 + Sos_P ⇌ 2(EGF:ErbB1) P:GAP:Grb2:(Sos P) in the cyt. v670, no gene assigned.
- 2(EGF:ErbB1)_P + RTK_Pase ⇌ 2(EGF:ErbB1) P:RTK Pase in the cyt. v652, no gene assigned.
- 2(EGF:ErbB1:ATP) + RTK_Pase ⇌ 2(EGF:ErbB1) P:RTK Pase in the cyt. v660, no gene assigned.
- ATP 1.2e9 + 2(EGF:ErbB1)_P ⇌ 2(EGF:ErbB1):ATP in the cyt. v811, no gene assigned.
- 2(EGF:ErbB1:ATP) + ATP 1.2e9 ⇌ 2(EGF:ErbB1):ATP in the cyt. v24, no gene assigned.
- 2(EGF:ErbB1)_P + GAP ⇌ 2(EGF:ErbB1)_P:GAP in the cyt. v198, no gene assigned.
- 2(EGF:ErbB1)_P:GAP + Grb2 ⇌ 2(EGF:ErbB1)_P:GAP:Grb2 in the cyt. v212, no gene assigned.
- 2(EGF:ErbB1)_P:GAP:Grb2 + Sos_P ⇌ 2(EGF:ErbB1) P:GAP:Grb2:Sos P in the cyt. v669, no gene assigned.
- 2(EGF:ErbB1)_P:GAP:Grb2 + Gab1 ⇌ 2(EGF:ErbB1)_P:GAP:Grb2:Gab1 in the cyt. v688, no gene assigned.
- ATP 1.2e9 + 2(EGF:ErbB1)_P:GAP:Grb2:Gab1 ⇌ 2(EGF:ErbB1)_P:GAP:Grb2:Gab1:ATP in the cyt. v36, no gene assigned.
- ATP 1.2e9 + 2(EGF:ErbB1) P:GAP:Grb2:(Gab1 P#) ⇌ 2(EGF:ErbB1)_P:GAP:Grb2:Gab1:ATP in the cyt. v821, no gene assigned.
- 2(EGF:ErbB1)_P:GAP:Grb2:Gab1 + Shp2 ⇌ 2(EGF:ErbB1) P:GAP:Grb2:(Gab1 P):Shp2 in the cyt. v720, no gene assigned.
- 2(EGF:ErbB1) P:GAP:Grb2:(Gab1 P#) + Shp2 ⇌ 2(EGF:ErbB1) P:GAP:Grb2:(Gab1 P):Shp2 in the cyt. v713, no gene assigned.
- ATP 1.2e9 + 2(EGF:ErbB1)_P ⇌ 2(EGF:ErbB1:ATP)-FullActive in the cyt. v804, no gene assigned.
- 2(EGF:ErbB1:ATP) + ATP 1.2e9 ⇌ 2(EGF:ErbB1:ATP)-FullActive in the cyt. v25, no gene assigned.
- ATP 1.2e9 + 2(EGF:ErbB1)_P ⇌ (EGF:ErbB1:ATP::EGF:ErbB1_h:Inh)-HalfActive in the cyt. v806, no gene assigned.
- ATP 1.2e9 + (EGF:ErbB1:ATP::EGF:ErbB1_h:Inh) ⇌ (EGF:ErbB1:ATP::EGF:ErbB1_h:Inh)-HalfActive in the cyt. v805, no gene assigned.
- ATP 1.2e9 + 2(EGF:ErbB1)_P ⇌ (EGF:ErbB1:ATP::EGF:ErbB1_h:ATP)-FullActive in the cyt. v859, no gene assigned.
- ATP 1.2e9 + (EGF:ErbB1:ATP::EGF:ErbB1_h:ATP) ⇌ (EGF:ErbB1:ATP::EGF:ErbB1_h:ATP)-FullActive in the cyt. v855, no gene assigned.
- ATP 1.2e9 + 2(EGF:ErbB1)_P ⇌ 2(EGF:ErbB1_h:ATP)-FullActive in the cyt. v861, no gene assigned.
- ATP 1.2e9 + 2(EGF:ErbB1_h:ATP)-FullActive ⇌ 2(EGF:ErbB1_h:ATP)-FullActive in the cyt. v857, no gene assigned.
- ATP 1.2e9 + 2(EGF:ErbB1)_P ⇌ (EGF:ErbB1:ATP::EGF:ErbB1_h:Inh)-HalfActive in the cyt. v862, no gene assigned.
- ATP 1.2e9 + (EGF:ErbB1:ATP::EGF:ErbB1_h:Inh) ⇌ (EGF:ErbB1:ATP::EGF:ErbB1_h:Inh)-HalfActive in the cyt. v858, no gene assigned.
- ErbB2_P + EGF:ErbB1_P ⇌ (ErbB1:ErbB2)_P in the cyt. v674, no gene assigned.
- (ErbB1:ErbB2)_P (c148) ⇌ (ErbB1:ErbB2)_P (c162) in the cyt. v185, no gene assigned.
- (ErbB1:ErbB2)_P + GAP ⇌ (ErbB1:ErbB2)_P:GAP in the cyt. v194, no gene assigned.
- (ErbB1:ErbB2)_P:GAP + Grb2 ⇌ (ErbB1:ErbB2)_P:GAP:Grb2 in the cyt. v220, no gene assigned.
- (ErbB1:ErbB2)_P + GAP ⇌ (ErbB1:ErbB2)_P:GAP in the cyt. v199, no gene assigned.
- (ErbB1:ErbB2)_P:GAP + Grb2 ⇌ (ErbB1:ErbB2)_P:GAP:Grb2 in the cyt. v217, no gene assigned.
- (ErbB1:ErbB2)_P:GAP:Grb2 + Gab1 ⇌ (ErbB1:ErbB2)_P:GAP:Grb2:Gab1 in the cyt. v689, no gene assigned.
- ATP 1.2e9 + (ErbB1:ErbB2)_P:GAP:Grb2:Gab1 ⇌ (ErbB1:ErbB2)_P:GAP:Grb2:Gab1:ATP in the cyt. v30, no gene assigned.
- ATP 1.2e9 + (ErbB1:ErbB2) P:GAP:Grb2:Gab1 P ⇌ (ErbB1:ErbB2)_P:GAP:Grb2:Gab1:ATP in the cyt. v815, no gene assigned.
- (ErbB1:ErbB2)_P:GAP:Grb2:Gab1 + Shp2 ⇌ (ErbB1:ErbB2) P:GAP:Grb2:Gab1 P:Shp2 in the cyt. v714, no gene assigned.
- (ErbB1:ErbB2) P:GAP:Grb2:Gab1 P + Shp2 ⇌ (ErbB1:ErbB2) P:GAP:Grb2:Gab1 P:Shp2 in the cyt. v707, no gene assigned.
- ATP 1.2e9 + (ErbB1:ErbB2)_P ⇌ EGF:ErbB1:ErbB2:ATP in the cyt. v807, no gene assigned.
- EGF:ErbB1:ErbB2 + ATP 1.2e9 ⇌ EGF:ErbB1:ErbB2:ATP in the cyt. v26, no gene assigned.
- EGF:ErbB1_P + ErbB3_P ⇌ (ErbB1:ErbB3)_P in the cyt. v675, no gene assigned.
- (ErbB1:ErbB3)_P (c149) ⇌ (ErbB1:ErbB3)_P (c163) in the cyt. v186, no gene assigned.
- (ErbB1:ErbB3)_P + GAP ⇌ (ErbB1:ErbB3)_P:GAP in the cyt. v195, no gene assigned.
- (ErbB1:ErbB3)_P:GAP + Grb2 ⇌ (ErbB1:ErbB3)_P:GAP:Grb2 in the cyt. v221, no gene assigned.
- (ErbB1:ErbB3)_P + GAP ⇌ (ErbB1:ErbB3)_P:GAP in the cyt. v200, no gene assigned.
- (ErbB1:ErbB3)_P:GAP + Grb2 ⇌ (ErbB1:ErbB3)_P:GAP:Grb2 in the cyt. v218, no gene assigned.
- (ErbB1:ErbB3)_P:GAP:Grb2 + Gab1 ⇌ (ErbB1:ErbB3)_P:GAP:Grb2:Gab1 in the cyt. v690, no gene assigned.
- ATP 1.2e9 + (ErbB1:ErbB3)_P:GAP:Grb2:Gab1 ⇌ (ErbB1:ErbB3)_P:GAP:Grb2:Gab1:ATP in the cyt. v31, no gene assigned.
- ATP 1.2e9 + (ErbB1:ErbB3) P:GAP:Grb2:Gab1 P ⇌ (ErbB1:ErbB3)_P:GAP:Grb2:Gab1:ATP in the cyt. v816, no gene assigned.
- (ErbB1:ErbB3)_P:GAP:Grb2:Gab1 + Shp2 ⇌ (ErbB1:ErbB3) P:GAP:Grb2:Gab1 P:Shp2 in the cyt. v715, no gene assigned.
- (ErbB1:ErbB3) P:GAP:Grb2:Gab1 P + Shp2 ⇌ (ErbB1:ErbB3) P:GAP:Grb2:Gab1 P:Shp2 in the cyt. v708, no gene assigned.
- ATP 1.2e9 + (ErbB1:ErbB3)_P ⇌ EGF:ErbB1:ErbB3:ATP in the cyt. v812, no gene assigned.
- EGF:ErbB1:ErbB3 + ATP 1.2e9 ⇌ EGF:ErbB1:ErbB3:ATP in the cyt. v27, no gene assigned.
- ATP 1.2e9 + (ErbB1:ErbB3)_P ⇌ (HRG:ErbB3:ErbB1):ATP in the cyt. v822, no gene assigned.
- ATP 1.2e9 + (HRG:ErbB3:ErbB1) ⇌ (HRG:ErbB3:ErbB1):ATP in the cyt. v37, no gene assigned.
- EGF:ErbB1_P + ErbB4_P ⇌ (ErbB1:ErbB4)_P in the cyt. v676, no gene assigned.
- (ErbB1:ErbB4)_P (c150) ⇌ (ErbB1:ErbB4)_P (c164) in the cyt. v187, no gene assigned.
- (ErbB1:ErbB4)_P + GAP ⇌ (ErbB1:ErbB4)_P:GAP in the cyt. v196, no gene assigned.
- (ErbB1:ErbB4)_P:GAP + Grb2 ⇌ (ErbB1:ErbB4)_P:GAP:Grb2 in the cyt. v222, no gene assigned.
- (ErbB1:ErbB4)_P + GAP ⇌ (ErbB1:ErbB4)_P:GAP in the cyt. v201, no gene assigned.
- (ErbB1:ErbB4)_P:GAP + Grb2 ⇌ (ErbB1:ErbB4)_P:GAP:Grb2 in the cyt. v219, no gene assigned.
- (ErbB1:ErbB4)_P:GAP:Grb2 + Gab1 ⇌ (ErbB1:ErbB4)_P:GAP:Grb2:Gab1 in the cyt. v691, no gene assigned.
- ATP 1.2e9 + (ErbB1:ErbB4)_P:GAP:Grb2:Gab1 ⇌ (ErbB1:ErbB4)_P:GAP:Grb2:Gab1:ATP in the cyt. v32, no gene assigned.
- ATP 1.2e9 + (ErbB1:ErbB4) P:GAP:Grb2:Gab1 P ⇌ (ErbB1:ErbB4)_P:GAP:Grb2:Gab1:ATP in the cyt. v817, no gene assigned.
- (ErbB1:ErbB4)_P:GAP:Grb2:Gab1 + Shp2 ⇌ (ErbB1:ErbB4) P:GAP:Grb2:Gab1 P:Shp2 in the cyt. v716, no gene assigned.
- (ErbB1:ErbB4) P:GAP:Grb2:Gab1 P + Shp2 ⇌ (ErbB1:ErbB4) P:GAP:Grb2:Gab1 P:Shp2 in the cyt. v709, no gene assigned.
- ATP 1.2e9 + (ErbB1:ErbB4)_P ⇌ EGF:ErbB1:ErbB4:ATP in the cyt. v813, no gene assigned.
- EGF:ErbB1:ErbB4 + ATP 1.2e9 ⇌ EGF:ErbB1:ErbB4:ATP in the cyt. v28, no gene assigned.
- ATP 1.2e9 + (ErbB1:ErbB4)_P ⇌ (HRG:ErbB4:ErbB1):ATP in the cyt. v823, no gene assigned.
- ATP 1.2e9 + (HRG:ErbB4:ErbB1) ⇌ (HRG:ErbB4:ErbB1):ATP in the cyt. v38, no gene assigned.
- ErbB2 + ErbB2_P ⇌ ErbB2:ErbB2_P in the cyt. v677, no gene assigned.
- ErbB2 + ErbB3 ⇌ (ErbB2:ErbB3) in the cyt. v678, no gene assigned.
- (ErbB2:ErbB3) ⇌ (ErbB3:ErbB2)_P in the cyt. v2_v2, no gene assigned.
- (ErbB3:ErbB2)_P (c335) ⇌ (ErbB3:ErbB2)_P (c337) in the cyt. v189, no gene assigned.
- (ErbB3:ErbB2)_P + GAP ⇌ (ErbB3:ErbB2)_P:GAP in the cyt. v204, no gene assigned.
- (ErbB3:ErbB2)_P:GAP + Grb2 ⇌ (ErbB3:ErbB2)_P:GAP:Grb2 in the cyt. v238, no gene assigned.
- (ErbB3:ErbB2)_P + GAP ⇌ (ErbB3:ErbB2)_P:GAP in the cyt. v202, no gene assigned.
- (ErbB3:ErbB2)_P:GAP + Grb2 ⇌ (ErbB3:ErbB2)_P:GAP:Grb2 in the cyt. v237, no gene assigned.
- (ErbB3:ErbB2)_P:GAP:Grb2 + Gab1 ⇌ (ErbB3:ErbB2)_P:GAP:Grb2:Gab1 in the cyt. v693, no gene assigned.
- ATP 1.2e9 + (ErbB3:ErbB2)_P:GAP:Grb2:Gab1 ⇌ (ErbB3:ErbB2)_P:GAP:Grb2:Gab1:ATP in the cyt. v34, no gene assigned.
- ATP 1.2e9 + (ErbB3:ErbB2) P:GAP:Grb2:Gab1 P ⇌ (ErbB3:ErbB2)_P:GAP:Grb2:Gab1:ATP in the cyt. v819, no gene assigned.
- (ErbB3:ErbB2)_P:GAP:Grb2:Gab1 + Shp2 ⇌ (ErbB3:ErbB2) P:GAP:Grb2:Gab1 P:Shp2 in the cyt. v718, no gene assigned.
- (ErbB3:ErbB2) P:GAP:Grb2:Gab1 P + Shp2 ⇌ (ErbB3:ErbB2) P:GAP:Grb2:Gab1 P:Shp2 in the cyt. v711, no gene assigned.
- ErbB2_P + ErbB3_P ⇌ (ErbB3:ErbB2)_P in the cyt. v680, no gene assigned.
- (ErbB3:ErbB2)_P + ATP 1.2e9 ⇌ (HRG:ErbB3):ErbB2:ATP in the cyt. v825, no gene assigned.
- ATP 1.2e9 + (HRG:ErbB3):ErbB2 ⇌ (HRG:ErbB3):ErbB2:ATP in the cyt. v40, no gene assigned.
- ErbB2 + ErbB4 ⇌ ErbB2:ErbB4 in the cyt. v679, no gene assigned.
- ErbB2:ErbB4 ⇌ (ErbB4:ErbB2)_P in the cyt. v3_v3, no gene assigned.
- (ErbB4:ErbB2)_P (c336) ⇌ (ErbB4:ErbB2)_P (c338) in the cyt. v190, no gene assigned.
- (ErbB4:ErbB2)_P + GAP ⇌ (ErbB4:ErbB2)_P:GAP in the cyt. v205, no gene assigned.
- (ErbB4:ErbB2)_P:GAP + Grb2 ⇌ (ErbB4:ErbB2)_P:GAP:Grb2 in the cyt. v240, no gene assigned.
- (ErbB4:ErbB2)_P + GAP ⇌ (ErbB4:ErbB2)_P:GAP in the cyt. v203, no gene assigned.
- (ErbB4:ErbB2)_P:GAP + Grb2 ⇌ (ErbB4:ErbB2)_P:GAP:Grb2 in the cyt. v239, no gene assigned.
- (ErbB4:ErbB2)_P:GAP:Grb2 + Gab1 ⇌ (ErbB4:ErbB2)_P:GAP:Grb2:Gab1 in the cyt. v694, no gene assigned.
- ATP 1.2e9 + (ErbB4:ErbB2)_P:GAP:Grb2:Gab1 ⇌ (ErbB4:ErbB2)_P:GAP:Grb2:Gab1:ATP in the cyt. v35, no gene assigned.
- ATP 1.2e9 + (ErbB4:ErbB2) P:GAP:Grb2:Gab1 P ⇌ (ErbB4:ErbB2)_P:GAP:Grb2:Gab1:ATP in the cyt. v820, no gene assigned.
- (ErbB4:ErbB2)_P:GAP:Grb2:Gab1 + Shp2 ⇌ (ErbB4:ErbB2) P:GAP:Grb2:Gab1 P:Shp2 in the cyt. v719, no gene assigned.
- (ErbB4:ErbB2) P:GAP:Grb2:Gab1 P + Shp2 ⇌ (ErbB4:ErbB2) P:GAP:Grb2:Gab1 P:Shp2 in the cyt. v712, no gene assigned.
- ErbB2_P + ErbB4_P ⇌ (ErbB4:ErbB2)_P in the cyt. v681, no gene assigned.
- (ErbB4:ErbB2)_P + ATP 1.2e9 ⇌ (HRG:ErbB4):ErbB2:ATP in the cyt. v824, no gene assigned.
- ATP 1.2e9 + (HRG:ErbB4):ErbB2 ⇌ (HRG:ErbB4):ErbB2:ATP in the cyt. v39, no gene assigned.
- Shp + PIP2 ⇌ PIP3:Shp in the cyt. v686, no gene assigned.
- PIP3 + Shp ⇌ PIP3:Shp in the cyt. v722, no gene assigned.
- PIP2 + PTEN ⇌ PIP3:PTEN in the cyt. v687, no gene assigned.
- PIP3 + PTEN ⇌ PIP3:PTEN in the cyt. v721, no gene assigned.
- ERK_PP + 2(EGF:ErbB1) P:GAP:Grb2:(Gab1 P#) ⇌ 2(EGF:ErbB1) P:GAP:Grb2:(Gab1 P):ERK PP in the cyt. v723, no gene assigned.
- ERK_PP + 2(EGF:ErbB1):Gab1_P# ⇌ 2(EGF:ErbB1) P:GAP:Grb2:(Gab1 P):ERK PP in the cyt. v747, no gene assigned.
- (ERK PP) i + 2(EGF:ErbB1) P:GAP:Grb2:(Gab1 P#) ⇌ 2(EGF:ErbB1) P:GAP:Grb2:(Gab1 P):ERK PP i in the cyt. v724, no gene assigned.
- (ERK PP) i + 2(EGF:ErbB1):Gab1_P# ⇌ 2(EGF:ErbB1) P:GAP:Grb2:(Gab1 P):ERK PP i in the cyt. v748, no gene assigned.
- ERK_PP + (ErbB1:ErbB2) P:GAP:Grb2:Gab1 P ⇌ (ErbB1:ErbB2) P:GAP:Grb2:Gab1 P:ERK PP in the cyt. v725, no gene assigned.
- ERK_PP + ErbB1:ErbB:Gab1_P# ⇌ (ErbB1:ErbB2) P:GAP:Grb2:Gab1 P:ERK PP in the cyt. v745, no gene assigned.
- (ERK PP) i + (ErbB1:ErbB2) P:GAP:Grb2:Gab1 P ⇌ (ErbB1:ErbB2) P:GAP:Grb2:Gab1 P:ERK PP i in the cyt. v726, no gene assigned.
- (ERK PP) i + ErbB1:ErbB:Gab1_P# ⇌ (ErbB1:ErbB2) P:GAP:Grb2:Gab1 P:ERK PP i in the cyt. v746, no gene assigned.
- ERK_PP + (ErbB1:ErbB3) P:GAP:Grb2:Gab1 P ⇌ (ErbB1:ErbB3) P:GAP:Grb2:Gab1 P:ERK PP in the cyt. v727, no gene assigned.
- ERK_PP + (ErbB1:ErbB3) P:GAP:Grb2:Gab1 P ⇌ (ErbB1:ErbB3) P:GAP:Grb2:Gab1 P:ERK PP in the cyt. v743, no gene assigned.
- (ERK PP) i + (ErbB1:ErbB3) P:GAP:Grb2:Gab1 P ⇌ (ErbB1:ErbB3) P:GAP:Grb2:Gab1 P:ERK PP i in the cyt. v728, no gene assigned.
- (ERK PP) i + (ErbB1:ErbB3) P:GAP:Grb2:Gab1 P ⇌ (ErbB1:ErbB3) P:GAP:Grb2:Gab1 P:ERK PP i in the cyt. v744, no gene assigned.
- ERK_PP + (ErbB1:ErbB4) P:GAP:Grb2:Gab1 P ⇌ (ErbB1:ErbB4) P:GAP:Grb2:Gab1 P ERK PP in the cyt. v729, no gene assigned.
- ERK_PP + (ErbB1:ErbB4) P:GAP:Grb2:Gab1 P ⇌ (ErbB1:ErbB4) P:GAP:Grb2:Gab1 P ERK PP in the cyt. v741, no gene assigned.
- (ERK PP) i + (ErbB1:ErbB4) P:GAP:Grb2:Gab1 P ⇌ (ErbB1:ErbB4) P:GAP:Grb2:Gab1 P:ERK PP i in the cyt. v730, no gene assigned.
- (ERK PP) i + (ErbB1:ErbB4) P:GAP:Grb2:Gab1 P ⇌ (ErbB1:ErbB4) P:GAP:Grb2:Gab1 P:ERK PP i in the cyt. v742, no gene assigned.
- ERK_PP + 2(ErbB2) P:GAP:Grb2:Gab1 P ⇌ 2(ErbB2) P:GAP:Grb2:Gab1 P:ERK PP in the cyt. v731, no gene assigned.
- ERK_PP + 2(ErbB2)2:Gab1_P# ⇌ 2(ErbB2) P:GAP:Grb2:Gab1 P:ERK PP in the cyt. v739, no gene assigned.
- (ERK PP) i + 2(ErbB2) P:GAP:Grb2:Gab1 P ⇌ 2(ErbB2) P:GAP:Grb2:Gab1 P:ERK PP i in the cyt. v732, no gene assigned.
- (ERK PP) i + 2(ErbB2)2:Gab1_P# ⇌ 2(ErbB2) P:GAP:Grb2:Gab1 P:ERK PP i in the cyt. v740, no gene assigned.
- ERK_PP + (ErbB3:ErbB2) P:GAP:Grb2:Gab1 P ⇌ (ErbB3:ErbB2) P:GAP:Grb2:Gab1 P:ERK PP in the cyt. v733, no gene assigned.
- ERK_PP + ErbB3/4:ErbB2:Gab1_P# ⇌ (ErbB3:ErbB2) P:GAP:Grb2:Gab1 P:ERK PP in the cyt. v737, no gene assigned.
- (ERK PP) i + (ErbB3:ErbB2) P:GAP:Grb2:Gab1 P ⇌ (ErbB3:ErbB2) P:GAP:Grb2:Gab1 P:ERK PP i in the cyt. v734, no gene assigned.
- (ERK PP) i + ErbB3/4:ErbB2:Gab1_P# ⇌ (ErbB3:ErbB2) P:GAP:Grb2:Gab1 P:ERK PP i in the cyt. v738, no gene assigned.
- ERK_PP + (ErbB4:ErbB2) P:GAP:Grb2:Gab1 P ⇌ (ErbB4:ErbB2) P:GAP:Grb2:Gab1 P:ERK PP in the cyt. v735, no gene assigned.
- ERK_PP + (ErbB4:ErbB2) P:GAP:Grb2:Gab1: PP ⇌ (ErbB4:ErbB2) P:GAP:Grb2:Gab1 P:ERK PP in the cyt. v749, no gene assigned.
- (ERK PP) i + (ErbB4:ErbB2) P:GAP:Grb2:Gab1 P ⇌ (ErbB4:ErbB2) P:GAP:Grb2:Gab1 P:ERK PP i in the cyt. v736, no gene assigned.
- (ERK PP) i + (ErbB4:ErbB2) P:GAP:Grb2:Gab1: PP ⇌ (ErbB4:ErbB2) P:GAP:Grb2:Gab1 P:ERK PP i in the cyt. v750, no gene assigned.
- Raf_P + AKT:P:P ⇌ AKT:P:P:Raf:P:Ser in the cyt. v765, no gene assigned.
- AKT:P:P + Raf:P:Ser ⇌ AKT:P:P:Raf:P:Ser in the cyt. v767, no gene assigned.
- (Raf P) i + AKT:P:P ⇌ AKT:P:P:Raf:P:Ser_i in the cyt. v766, no gene assigned.
- AKT:P:P + Raf:P:Ser ⇌ AKT:P:P:Raf:P:Ser_i in the cyt. v768, no gene assigned.
- Pase3 ⇌ MKP_deg in the cyt. v769, no gene assigned.
- 2(EGF:ErbB1):Gab1_P# + Pase9t ⇌ 2(EGF:ErbB1):Gab1_P#:Pase9t in the cyt. v770, no gene assigned.
- 2(EGF:ErbB1) P:GAP:Grb2:(Gab1 P#) + Pase9t ⇌ 2(EGF:ErbB1):Gab1_P#:Pase9t in the cyt. v777, no gene assigned.
- 2(ErbB2)2:Gab1_P# + Pase9t ⇌ 2(ErbB2)2:Gab1_P#:Pase9t in the cyt. v771, no gene assigned.
- 2(ErbB2) P:GAP:Grb2:Gab1 P + Pase9t ⇌ 2(ErbB2)2:Gab1_P#:Pase9t in the cyt. v778, no gene assigned.
- (ErbB1:ErbB3) P:GAP:Grb2:Gab1 P + Pase9t ⇌ (ErbB1:ErbB3) P:GAP:Grb2:Gab1 P:Pase9t in the cyt. v772, no gene assigned.
- (ErbB1:ErbB3) P:GAP:Grb2:Gab1 P + Pase9t ⇌ (ErbB1:ErbB3) P:GAP:Grb2:Gab1 P:Pase9t in the cyt. v779, no gene assigned.
- (ErbB1:ErbB4) P:GAP:Grb2:Gab1 P + Pase9t ⇌ (ErbB1:ErbB4) P:GAP:Grb2:Gab1 P:Pase9t in the cyt. v773, no gene assigned.
- (ErbB1:ErbB4) P:GAP:Grb2:Gab1 P + Pase9t ⇌ (ErbB1:ErbB4) P:GAP:Grb2:Gab1 P:Pase9t in the cyt. v780, no gene assigned.
- ErbB3/4:ErbB2:Gab1_P# + Pase9t ⇌ ErbB3/4:ErbB2:Gab1_P#:Pase9t in the cyt. v774, no gene assigned.
- (ErbB3:ErbB2) P:GAP:Grb2:Gab1 P + Pase9t ⇌ ErbB3/4:ErbB2:Gab1_P#:Pase9t in the cyt. v781, no gene assigned.
- ErbB1:ErbB:Gab1_P# + Pase9t ⇌ ErbB1:ErbB:Gab1_P#:Pase9t in the cyt. v775, no gene assigned.
- (ErbB1:ErbB2) P:GAP:Grb2:Gab1 P + Pase9t ⇌ ErbB1:ErbB:Gab1_P#:Pase9t in the cyt. v782, no gene assigned.
- (ErbB4:ErbB2) P:GAP:Grb2:Gab1: PP + Pase9t ⇌ (ErbB4:ErbB2) P:GAP:Grb2:Gab1: PP:Pase9t in the cyt. v776, no gene assigned.
- (ErbB4:ErbB2) P:GAP:Grb2:Gab1 P + Pase9t ⇌ (ErbB4:ErbB2) P:GAP:Grb2:Gab1: PP:Pase9t in the cyt. v783, no gene assigned.
- ErbB3 ⇌ HRG:ErbB3 in the cyt. v784, no gene assigned.
- ErbB2 + HRG:ErbB3 ⇌ (HRG:ErbB3):ErbB2 in the cyt. v786, no gene assigned.
- ErbB1:ATP + HRG:ErbB3 ⇌ (HRG:ErbB3:ErbB1) in the cyt. v789, no gene assigned.
- ErbB4 ⇌ HRG:ErbB4 in the cyt. v785, no gene assigned.
- ErbB2 + HRG:ErbB4 ⇌ (HRG:ErbB4):ErbB2 in the cyt. v788, no gene assigned.
- ErbB1:ATP + HRG:ErbB4 ⇌ (HRG:ErbB4:ErbB1) in the cyt. v790, no gene assigned.
- ErbB1_h ⇌ ErbB1_h:Inh in the cyt. v794, no gene assigned.
- ErbB1_h:Inh ⇌ EGF:ErbB1_h:Inh in the cyt. v795, no gene assigned.
- EGF:ErbB1:ATP + EGF:ErbB1_h:Inh ⇌ (EGF:ErbB1:ATP::EGF:ErbB1_h:Inh) in the cyt. v796, no gene assigned.
- 2 EGF:ErbB1_h:Inh ⇌ 2(EGF:ErbB1_h:Inh) in the cyt. v797, no gene assigned.
- EGF:ErbB1_h:Inh + EGF:ErbB1_h:ATP ⇌ (EGF:ErbB1:ATP::EGF:ErbB1_h:Inh) in the cyt. v853, no gene assigned.
- ATP 1.2e9 + ErbB1 ⇌ ErbB1:ATP in the cyt. v828, no gene assigned.
- ErbB1:ATP ⇌ EGF:ErbB1:ATP in the cyt. v1_v1, no gene assigned.
- 2 EGF:ErbB1:ATP ⇌ 2(EGF:ErbB1:ATP) in the cyt. v7_v7, no gene assigned.
- EGF:ErbB1:ATP + ErbB2 ⇌ EGF:ErbB1:ErbB2 in the cyt. v9_v9, no gene assigned.
- EGF:ErbB1:ATP + ErbB3 ⇌ EGF:ErbB1:ErbB3 in the cyt. v10, no gene assigned.
- EGF:ErbB1:ATP + ErbB4 ⇌ EGF:ErbB1:ErbB4 in the cyt. v11, no gene assigned.
- EGF:ErbB1:ATP + EGF:ErbB1_h:ATP ⇌ (EGF:ErbB1:ATP::EGF:ErbB1_h:ATP) in the cyt. v850, no gene assigned.
- ErbB1:ATP (c2) ⇌ ErbB1:ATP (c6) in the cyt. v164, no gene assigned.
- ErbB1:ATP + EGF ⇌ EGF:ErbB1:ATP in the cyt. v208, no gene assigned.
- 2 EGF:ErbB1:ATP ⇌ 2(EGF:ErbB1:ATP) in the cyt. v8_v8, no gene assigned.
- EGF + ErbB1_h:ATP ⇌ EGF:ErbB1:ATP in the cyt. v801, no gene assigned.
- ErbB1:ATP + (HRG:ErbB4) ⇌ (HRG:ErbB4:ErbB1) in the cyt. v793, no gene assigned.
- ATP 1.2e9 + ErbB1_h ⇌ ErbB1_h:ATP in the cyt. v829, no gene assigned.
- ErbB1_h:ATP ⇌ EGF:ErbB1_h:ATP in the cyt. v798, no gene assigned.
- 2 EGF:ErbB1_h:ATP ⇌ 2(EGF:ErbB1_h:ATP)-FullActive in the cyt. v852, no gene assigned.
- ErbB1_h:ATP (c524) ⇌ ErbB1_h:ATP (c530) in the cyt. v799, no gene assigned.